AGORA2 Escherichia coli KTE35: Sphingolipid metabolism
Organism: Escherichia coli KTE35
13 reactions and 8 genes.

1. N-Acetyl-D-galactosaminyl-(N-acetylneuraminyl)-D-galactosyl-D-glucosylceramide Hydrolase
   N-Acetyl-D-galactosaminyl-1,4-beta-N-acetylneuraminyl-2,3-alpha-D- galactosyl-1,4-beta-D-glucosylceramide + H2O <=> N-acetylneuraminate + GA2  (cytosol)
   Genes: WP_000871504.1

2. (N-Acetylneuraminyl)-D-galactosyl-D-glucosylceramide hydrolase
   beta-D-Galactosyl-1,4-beta-D-glucosylceramide + N-acetylneuraminate <=> alpha-N-acetylneuraminosyl-(2->3)-beta-D-galactosyl-(1->4)-beta-D-glucosylceramide(1-) + H2O  (cytosol)
   Genes: WP_000871504.1

3. beta-D-Galactosyl-1,4-beta-D-glucosylceramide galactohydrolase
   beta-D-Galactosyl-1,4-beta-D-glucosylceramide + H2O <=> D-Galactose + D-glucosyl-N-acylsphingosine  (cytosol)
   Genes: WC3_RS19960 or WP_000177906.1

4. beta-D-Galactosyl-1,4-beta-D-glucosylceramide galactohydrolase
   beta-D-Galactosyl-1,4-beta-D-glucosylceramide + H2O <=> beta D-Galactose + D-glucosyl-N-acylsphingosine  (cytosol)
   Genes: WC3_RS19960 or WP_000177906.1

5. Phosphatidate Phosphatase, EC 3.1.3.4
   ceramide 1-phosphate(2-) + H2O => N-acylsphingosine + phosphate  (cytosol)
   Genes: WP_001336489.1

6. Sphingomyelin Synthase (Homo Sapiens)
   N-acylsphingosine + Phosphatidylcholine => diglyceride + sphingomyelin betaine  (cytosol)
   Genes: WP_000461657.1

7. Sphingomyelin Phosphodiesterase, EC 3.1.4.12
   H2O + sphingomyelin betaine => choline phosphate(1-) + N-acylsphingosine + H+  (cytosol)
   Genes: WC3_RS22315

8. S-Adenosyl-L-Methionine:Phosphodimethylethanolamine N-Methyltransferase, EC 2.1.1.103
   Phosphodimethylethanolamine + S-Adenosyl-L-methionine <=> S-Adenosyl-L-homocysteine + choline phosphate(1-)  (cytosol)
   Genes: WP_000138997.1

9. S-Adenosyl-L-Methionine:Methylethanolamine Phosphate N-Methyltransferase, EC 2.1.1.103
   N-methylethanolaminium phosphate(1-) + S-Adenosyl-L-methionine <=> Phosphodimethylethanolamine + S-Adenosyl-L-homocysteine + 2 H+  (cytosol)
   Genes: WP_000138997.1

10. Phosphatidate Phosphatase, EC 3.1.3.4
   H2O + sphingosine 1-phosphate(1-) => phosphate + sphingosine(1+)  (cytosol)
   Genes: WP_001336489.1

11. Sialidase, Cytosol (Neu2)
   N-acetylneuraminosyl-D-galactosyl-N-acetyl-D-galactosaminyl-(N-acetylneuraminosyl)-D-galactosyl-D-glucosylceramide dianion + H2O => N-acetylneuraminate + ganglioside GM1  (cytosol)
   Genes: WP_000871504.1

12. Serine C-Palmitoyltransferase, EC 2.3.1.50
   H+ + Palmitoyl-CoA (n-C16:0CoA) + L-serine => (2S)-1-hydroxy-3-oxooctadecan-2-aminium + CO2 + CoA  (cytosol)
   Genes: WP_000184811.1

13. 3-Sn-Phosphatidate Phosphohydrolase Sphingolipid Metabolism, EC 3.1.3.4
   H2O + (2S,3R)-2-azaniumyl-3-hydroxyoctadecyl phosphate => phosphate + sphinganine(1+)  (cytosol)
   Genes: WP_001336489.1